One subsystem of Path2Models BMID000000141183, a genome-scale metabolic model of Francisella sp. (strain TX077308): 1 reaction and 1 gene.
The model assigns no subsystems; reactions are grouped by the KEGG pathway of their KEGG reaction, so a group may be only a fragment of its pathway. Arrows are two-way because the pipeline did not curate directions.

- H2O + 3-phenylphenol + NADP(+) <-> H(+) + dioxygen + NADPH + toluene in the intracellular. Toluene,NADPH:oxogen oxidoreductase (3-hydroxylating) (EC 1.14.13.-), encoded by F7308_0379. KEGG R03562.

Subsystem: Toluene degradation